Purine metabolism in Arabidopsis thaliana
Subsystem of Published model AraGEM, a genome-scale metabolic model of Arabidopsis thaliana. It holds 96 reactions and 131 genes.
The model file names no subsystems; reactions are grouped by the subsystem or pathway that their identifiers have in BiGG, VMH, KEGG or MetaCyc, so a group may be only a fragment of its pathway.

1. ribonucleoside-diphosphate reductase small chain, putative / ribonucleotide reductase, putative
   GDP + Thioredoxin -> H2O_c + Oxidized thioredoxin + dGDP  (cytosol)
   Genes: RNR1 [AT2G21790] or RNR2A [AT3G23580] or TSO2 [AT3G27060]

2. apyrase (APY1)
   ATP_c + H2O_c -> ADP_c + Orthophosphate_c  (cytosol)
   Genes: atpA [ARTHCP007] or atpF [ARTHCP008] or atpH [ARTHCP009] or atpI [ARTHCP010] or atpE [ARTHCP028] or atpB [ARTHCP029] or ARTHMP035 or ARTHMP094 or ARTHMP098 or ECA4 [AT1G07670] or ECA1 [AT1G07810] or ECA3 [AT1G10130] or DET3 [AT1G12840] or ACA.l [AT1G13210] or ATPC2 [AT1G15700] or AHA10 [AT1G17260] or AT1G17500 or AVA-P2 [AT1G19910] or AT1G26130 or AT1G51650 or AT1G54280 or ALA3 [AT1G59820] or HMA5 [AT1G63440] or VHA-E3 [AT1G64200] or AT1G68710 or AT1G72700 or AVA-P4 [AT1G75630] or VAB1 [AT1G76030] or VHA-A [AT1G78900] or ERH3 [AT1G80350] or HA9 [AT1G80660] or HA6 [AT2G07560] or AT2G07698 or AT2G07741 or HA1 [AT2G18960] or HMA4 [AT2G19110] or AT2G19680 or VHA-A2 [AT2G21410] or ACA7 [AT2G22950] or HA5 [AT2G24520] or AT2G25610 or VHA-A1 [AT2G28520] or ATP3 [AT2G33040] or ACA4 [AT2G41560] or VHA-E2 [AT3G08560] or AT3G13900 or ACA9 [AT3G21180] or AT3G22910 or AT3G25610 or AT3G27870 or AT3G28710 or AT3G28715 or AT3G42050 or HA8 [AT3G42640] or HA4 [AT3G47950] or ATPQ [AT3G52300] or ACA11 [AT3G57330] or AT3G58730 or HA7 [AT3G60330] or AT3G63380 or ECA2 [AT4G00900] or AT4G02620 or ATPC1 [AT4G04640] or NSF [AT4G04910] or ATPD [AT4G09650] or TUF [AT4G11150] or VAG2 [AT4G23710] or VATG3 [AT4G25950] or ACA10 [AT4G29900] or HMA2 [AT4G30110] or HA2 [AT4G30190] or AT4G32530 or ACA2 [AT4G37640] or VHA-A3 [AT4G39080] or AT5G08670 or AT5G08680 or AT5G08690 or ATP5 [AT5G13450] or ALA2 [AT5G44240] or RAN1 [AT5G44790] or AT5G47030 or AT5G55290 or HA3 [AT5G57350] or HA11 [AT5G62670]

3. adenylate kinase -related protein
   AMP_c + ATP_c <-> 2 ADP_c  (cytosol)
   Genes: AMK2 [AT5G47840] or AT5G50370

4. adenosine kinase 1 (ADK1) / adenosine 5'-phosphotransferase 1
   ATP_c + Adenosine <-> ADP_c + AMP_c  (cytosol)

5. nucleoside diphosphate kinase 1 (NDK1)
   ATP_c + GDP <-> ADP_c + GTP_c  (cytosol)
   Genes: AT4G23900 or NDPK2 [AT5G63310]

6. guanylate kinase, putative
   ATP_c + GMP <-> ADP_c + GDP  (cytosol)
   Genes: AT3G06200

7. Adenylyl sulfate kinase 1 (AKN1)
   ATP_c + Adenylyl sulfate <-> 3'-Phosphoadenylyl sulfate + ADP_c  (cytosol)
   Genes: APK4 [AT5G67520]

8. ectonucleotide pyrophosphatase/phosphodiesterase 1
   3'-Phosphoadenylyl sulfate + H2O_c -> Adenosine 3',5'-bisphosphate + Sulfate_c  (cytosol)

9. sulfate adenylyltransferase 3 / ATP-sulfurylase 3 (APS3)
   ATP_c + Sulfate_c -> Adenylyl sulfate + Pyrophosphate_c  (cytosol)
   Genes: APS3 [AT4G14680] or APS4 [AT5G43780]

10. APS:ATP adenylyltransferase
   ATP_c + Adenylyl sulfate -> P1,P4-Bis(5'-adenosyl) tetraphosphate + Sulfate_c  (cytosol)

11. P1,P4-Bis(5'-nucleosyl)-tetraphosphate nucleotidohydrolase
   H2O_c + P1,P4-Bis(5'-adenosyl) tetraphosphate -> AMP_c + ATP_c  (cytosol)
   Genes: NUDX25 [AT1G30110] or NUDX26 [AT3G10620] or NUDX27 [AT5G06340]

12. AMP deaminase, putative / myoadenylate deaminase, putative
   AMP_c + H2O_c -> IMP + NH3_c  (cytosol)

13. acid phosphatase survival protein SurE, putative
   H2O_c + IMP -> Inosine + Orthophosphate_c  (cytosol)
   Genes: AT1G72880 or AT4G14930

14. inosine:orthophosphate ribosyltransferase
   Inosine + Orthophosphate_c <-> Hypoxanthine + alpha-D-Ribose 1-phosphate  (cytosol)

15. phosphoribosyltransferase family protein
   IMP + Pyrophosphate_c <-> 5-Phospho-alpha-D-ribose 1-diphosphate + Hypoxanthine  (cytosol)
   Genes: HGPT [AT1G71750]

16. adenine phosphoribosyltransferase 1 (APT1)
   AMP_c + Pyrophosphate_c <-> 5-Phospho-alpha-D-ribose 1-diphosphate + Adenine  (cytosol)
   Genes: APT1 [AT1G27450] or HGPT [AT1G71750] or APT2 [AT1G80050] or APT4 [AT4G12440] or APT3 [AT4G22570] or APT5 [AT5G11160]

17. amidophosphoribosyltransferase / glutamine phosphoribosylpyrophosphate amidotransferase / phosphoribosyldiphosphate 5-amidotransferase
   5-Phospho-alpha-D-ribose 1-diphosphate + H2O_c + L-Glutamine_c -> 5-Phosphoribosylamine + L-Glutamate_c + Pyrophosphate_c  (cytosol)
   Genes: ASE1 [AT2G16570] or ASE2 [AT4G34740] or ASE3 [AT4G38880]

18. phosphoribosylamine--glycine ligase (PUR2)
   5-Phosphoribosylamine + ATP_c + Glycine_c -> 5'-Phosphoribosylglycinamide + ADP_c + Orthophosphate_c  (cytosol)
   Genes: PUR2 [AT1G09830]

19. nucleoside diphosphate kinase 1 (NDK1)
   ATP_c + IDP <-> ADP_c + ITP  (cytosol)
   Genes: AT4G23900 or NDPK2 [AT5G63310]

20. nucleoside diphosphate kinase 1 (NDK1)
   ATP_c + dADP <-> ADP_c + dATP_c  (cytosol)
   Genes: AT4G23900 or NDPK2 [AT5G63310]

21. adenylate kinase -related protein
   ATP_c + dAMP <-> ADP_c + dADP  (cytosol)

22. nucleoside diphosphate kinase 1 (NDK1)
   ATP_c + dGDP <-> ADP_c + dGTP_c  (cytosol)
   Genes: AT4G23900 or NDPK2 [AT5G63310]

23. ribonucleoside-diphosphate reductase small chain, putative / ribonucleotide reductase, putative
   ADP_c + Thioredoxin -> H2O_c + Oxidized thioredoxin + dADP  (cytosol)
   Genes: RNR1 [AT2G21790] or RNR2A [AT3G23580] or TSO2 [AT3G27060]

24. urease, putative / urea amidohydrolase, putative
   H2O_c + Urea -> CO2_c + 2 NH3_c  (cytosol)

25. phosphoribosylaminoimidazole carboxylase family protein / AIR carboxylase family protein
   1-(5-Phospho-D-ribosyl)-5-amino-4-imidazolecarboxylate <-> Aminoimidazole ribotide + CO2_c  (cytosol)
   Genes: AT2G05140 or AT2G37690

26. GMP synthase [glutamine-hydrolyzing], putative / glutamine amidotransferase, putative
   ATP_c + NH3_c + Xanthosine 5'-phosphate -> AMP_c + GMP + Pyrophosphate_c  (cytosol)
   Genes: AT1G63660

27. acid phosphatase survival protein SurE, putative
   AMP_c + H2O_c -> Adenosine + Orthophosphate_c  (cytosol)
   Genes: AT1G72880 or AT4G14930

28. adenosine/AMP deaminase family protein
   Adenosine + H2O_c -> Inosine + NH3_c  (cytosol)
   Genes: AT4G04880

29. ATP:inosine 5'-phosphotransferase
   ATP_c + Inosine <-> ADP_c + IMP  (cytosol)

30. guanylate kinase, putative
   ATP_c + dGMP <-> ADP_c + dGDP  (cytosol)

31. nucleoside diphosphate kinase 1 (NDK1)
   ATP_c + dIDP <-> ADP_c + dITP  (cytosol)
   Genes: AT4G23900 or NDPK2 [AT5G63310]

32. phosphoribosylamidoimidazole-succinocarboxamide synthase / SAICAR synthetase (PUR7)
   1-(5-Phospho-D-ribosyl)-5-amino-4-imidazolecarboxylate + ATP_c + L-Aspartate_c <-> 1-(5'-Phosphoribosyl)-5-amino-4-(N-succinocarboxamide)-imidazole + ADP_c + Orthophosphate_c  (cytosol)
   Genes: PUR7 [AT3G21110]

33. adenylosuccinate lyase, putative / adenylosuccinase, putative
   1-(5'-Phosphoribosyl)-5-amino-4-(N-succinocarboxamide)-imidazole <-> 1-(5'-Phosphoribosyl)-5-amino-4-imidazolecarboxamide + Fumarate  (cytosol)
   Genes: AT1G36280 or AT4G18440

34. adenine phosphoribosyltransferase 1 (APT1)
   1-(5'-Phosphoribosyl)-5-amino-4-imidazolecarboxamide + Pyrophosphate_c <-> 5-Amino-4-imidazolecarboxyamide + 5-Phospho-alpha-D-ribose 1-diphosphate  (cytosol)
   Genes: APT1 [AT1G27450] or APT2 [AT1G80050] or APT4 [AT4G12440] or APT3 [AT4G22570] or APT5 [AT5G11160]

35. adenine phosphoribosyltransferase 1 (APT1)
   GMP + Pyrophosphate_c <-> 5-Phospho-alpha-D-ribose 1-diphosphate + Guanine  (cytosol)

36. phosphoribosyltransferase family protein
   Pyrophosphate_c + Xanthosine 5'-phosphate <-> 5-Phospho-alpha-D-ribose 1-diphosphate + Xanthine  (cytosol)

37. xanthine dehydrogenase, putative
   NADH + Xanthine -> H2O_c + Hypoxanthine + NAD+  (cytosol)
   Genes: XDH1 [AT4G34890]

38. bis(5'-adenosyl)-triphosphatase-related; also similar to fragile histidine triad
   H2O_c + P1,P3-Bis(5'-adenosyl) triphosphate -> ADP_c + AMP_c  (cytosol)
   Genes: FHIT [AT5G58240]

39. apyrase
   ADP_c + H2O_c -> AMP_c + Orthophosphate_c  (cytosol)
   Genes: APY1 [AT3G04080] or APY2 [AT5G18280]

40. adenylosuccinate lyase, putative / adenylosuccinase, putative
   N6-(1,2-Dicarboxyethyl)-AMP <-> AMP_c + Fumarate  (cytosol)
   Genes: AT1G36280 or AT4G18440

41. adenylosuccinate synthetase (ADSS)
   GTP_c + IMP + L-Aspartate_c <-> GDP + N6-(1,2-Dicarboxyethyl)-AMP + Orthophosphate_c  (cytosol)

42. acid phosphatase survival protein SurE, putative
   H2O_c + dGMP <-> Deoxyguanosine + Orthophosphate_c  (cytosol)
   Genes: AT1G72880 or AT4G14930

43. deoxyguanosine kinase
   ATP_c + Deoxyguanosine -> ADP_c + dGMP  (cytosol)

44. ADP:ATP adenylyltransferase
   ADP_c + ATP_c -> Orthophosphate_c + P1,P4-Bis(5'-adenosyl) tetraphosphate  (cytosol)

45. acid phosphatase survival protein SurE, putative
   H2O_c + dAMP <-> Deoxyadenosine + Orthophosphate_c  (cytosol)
   Genes: AT1G72880 or AT4G14930

46. adenosine/AMP deaminase family protein
   Deoxyadenosine + H2O_c <-> Deoxyinosine + NH3_c  (cytosol)
   Genes: AT4G04880

47. purine-nucleoside phosphorylase
   Deoxyinosine + Orthophosphate_c -> 2-Deoxy-D-ribose 1-phosphate + Hypoxanthine  (cytosol)

48. purine-nucleoside phosphorylase
   Deoxyguanosine + Orthophosphate_c <-> 2-Deoxy-D-ribose 1-phosphate + Guanine  (cytosol)

49. purine-nucleoside phosphorylase
   Deoxyadenosine + Orthophosphate_c <-> 2-Deoxy-D-ribose 1-phosphate + Adenine  (cytosol)

50. Adenine aminohydrolase
   Adenine + H2O_c -> Hypoxanthine + NH3_c  (cytosol)

51. xanthine dehydrogenase, putative
   H2O_c + Hypoxanthine + Oxygen_c -> H2O2 + Xanthine  (cytosol)
   Genes: XDH1 [AT4G34890]

52. xanthine dehydrogenase, putative
   H2O_c + NAD+ + Xanthine -> H+_c + NADH + Urate  (cytosol)
   Genes: XDH1 [AT4G34890]

53. inosine-5'-monophosphate dehydrogenase, putative
   H2O_c + IMP + NAD+ <-> H+_c + NADH + Xanthosine 5'-phosphate  (cytosol)
   Genes: AT1G16350 or AT1G79470

54. guanosine monophosphate reductase
   GMP + H+_c + NADPH -> IMP + NADP+ + NH3_c  (cytosol)

55. IMP 1,2-hydrolase (decyclizing)
   H2O_c + IMP <-> 1-(5'-Phosphoribosyl)-5-formamido-4-imidazolecarboxamide  (cytosol)
   Genes: AT2G35040

56. rxn04457
   5-Hydroxy-2-oxo-4-ureido-2,5-dihydro-1H-imidazole-5-carboxylate + H+_c -> CO2_c + (R)(-)-Allantoin  (cytosol)

57. (S)(+)-Allantoin racemase
   (S)(+)-Allantoin <-> (R)(-)-Allantoin  (cytosol)

58. GMP synthase [glutamine-hydrolyzing], putative / glutamine amidotransferase, putative
   ATP_c + H2O_c + L-Glutamine_c + Xanthosine 5'-phosphate -> AMP_c + GMP + L-Glutamate_c + Pyrophosphate_c  (cytosol)
   Genes: AT1G63660

59. acid phosphatase survival protein SurE, putative
   GMP + H2O_c -> Guanosine + Orthophosphate_c  (cytosol)
   Genes: AT1G72880 or AT4G14930

60. Guanosine ribohydrolase
   Guanosine + H2O_c -> D-Ribose + Guanine  (cytosol)

61. guanine deaminase
   Guanine + H2O_c -> NH3_c + Xanthine  (cytosol)

62. xanthine dehydrogenase, putative
   H2O_c + Oxygen_c + Xanthine -> H2O2 + Urate  (cytosol)
   Genes: XDH1 [AT4G34890]

63. uricase / urate oxidase / nodulin 35, putative
   H2O_c + Oxygen_c + Urate -> 5-Hydroxyisourate + H2O2  (cytosol)
   Genes: AT2G26230

64. 5-Hydroxyisourate amidohydrolase
   5-Hydroxyisourate + H2O_c -> 5-Hydroxy-2-oxo-4-ureido-2,5-dihydro-1H-imidazole-5-carboxylate  (cytosol)

65. purine-nucleoside phosphorylase
   Orthophosphate_c + Xanthosine <-> Xanthine + alpha-D-Ribose 1-phosphate  (cytosol)

66. purine-nucleoside phosphorylase
   Adenosine + Orthophosphate_c <-> Adenine + alpha-D-Ribose 1-phosphate  (cytosol)

67. purine-nucleoside phosphorylase
   Guanosine + Orthophosphate_c <-> Guanine + alpha-D-Ribose 1-phosphate  (cytosol)

68. Deoxyguanosine 5'-triphosphate:DNA deoxynucleotidyltransferase
   dGTP_c <-> Pyrophosphate_c  (cytosol)

69. acid phosphatase survival protein SurE, putative
   H2O_c + Xanthosine 5'-phosphate -> Orthophosphate_c + Xanthosine  (cytosol)
   Genes: AT1G72880 or AT4G14930

70. Xanthosine ribohydrolase
   H2O_c + Xanthosine -> D-Ribose + Xanthine  (cytosol)

71. AIR synthase-related family protein
   5'-Phosphoribosyl-N-formylglycinamide + ATP_c + H2O_c + L-Glutamine_c -> 2-(Formamido)-N1-(5'-phosphoribosyl)acetamidine + ADP_c + L-Glutamate_c + Orthophosphate_c  (cytosol)
   Genes: PUR4 [AT1G74260]

72. phosphoribosylformylglycinamidine cyclo-ligase, chloroplast / phosphoribosyl-aminoimidazole synthetase / AIR synthase (PUR5)
   2-(Formamido)-N1-(5'-phosphoribosyl)acetamidine + ATP_c -> ADP_c + Aminoimidazole ribotide + Orthophosphate_c  (cytosol)

73. inosine triphosphate pyrophosphatase, putative, HAM1 family protein
   H2O_c + ITP -> IMP + Pyrophosphate_c  (cytosol)
   Genes: AT4G13720

74. inosine triphosphate pyrophosphatase, putative, HAM1 family protein
   H2O_c + dGTP_c -> Pyrophosphate_c + dGMP  (cytosol)
   Genes: AT4G13720

75. inosine triphosphate pyrophosphatase, putative, HAM1 family protein
   H2O_c + dITP -> 2'-Deoxyinosine 5'-phosphate + Pyrophosphate_c  (cytosol)
   Genes: AT4G13720

76. inosine triphosphate pyrophosphatase, putative, HAM1 family protein
   GTP_c + H2O_c -> GMP + Pyrophosphate_c  (cytosol)
   Genes: AT4G13720

77. inosine triphosphate pyrophosphatase, putative, HAM1 family protein
   H2O_c + XTP -> Pyrophosphate_c + Xanthosine 5'-phosphate  (cytosol)
   Genes: AT4G13720

78. phosphodiesterase 1A, calmodulin-dependent  (homodimer)
   3',5'-Cyclic AMP + H2O_c -> AMP_c  (cytosol)

79. apyrase
   GDP + H2O_c -> GMP + Orthophosphate_c  (cytosol)
   Genes: APY1 [AT3G04080] or APY2 [AT5G18280]

80. apyrase
   GTP_c + H2O_c -> GDP + Orthophosphate_c  (cytosol)
   Genes: APY1 [AT3G04080] or APY2 [AT5G18280]

81. apyrase
   H2O_c + ITP -> IDP + Orthophosphate_c  (cytosol)
   Genes: APY1 [AT3G04080] or APY2 [AT5G18280]

82. apyrase
   H2O_c + IDP -> IMP + Orthophosphate_c  (cytosol)
   Genes: APY1 [AT3G04080] or APY2 [AT5G18280]

83. ADP-ribose pyrophosphatase
   ADP-ribose + H2O_c -> AMP_c + D-Ribose 5-phosphate  (cytosol)
   Genes: NUDT6 [AT2G04450]

84. bis(5'-nucleosidyl)-tetraphosphatase
   H2O_c + P1,P4-Bis(5'-guanosyl) tetraphosphate -> GMP + GTP_c  (cytosol)
   Genes: NUDX25 [AT1G30110] or NUDX26 [AT3G10620] or NUDX27 [AT5G06340]

85. RelA/SpoT protein, putative (RSH1)
   ATP_c + GTP_c -> AMP_c + Guanosine 3'-diphosphate 5'-triphosphate  (cytosol)

86. adenylate cyclase 6
   GTP_c -> 3',5'-Cyclic GMP + Pyrophosphate_c  (cytosol)
   Genes: AT2G11890

87. 3',5'-cyclic-nucleotide phosphodiesterase
   3',5'-Cyclic GMP + H2O_c -> GMP  (cytosol)

88. Adenosine ribohydrolase
   Adenosine + H2O_c -> Adenine + D-Ribose  (cytosol)

89. Inosine ribohydrolase
   H2O_c + Inosine -> D-Ribose + Hypoxanthine  (cytosol)

90. allantoicase
   Allantoate + H2O_c -> Urea + (-)-Ureidoglycolate  (cytosol)

91. Ureidoglycolate urea-lyase
   (-)-Ureidoglycolate -> Glyoxylate + Urea  (cytosol)

92. (S)(+)-Allantoin amidohydrolase
   H2O_c + (S)(+)-Allantoin -> Allantoate  (cytosol)
   Genes: ALN [AT4G04955]

93. bis(5'-nucleosidyl)-tetraphosphatase
   H2O_c + P1,P4-Bis(5'-xanthosyl) tetraphosphate -> XTP + Xanthosine 5'-phosphate  (cytosol)

94. 10-Formyltetrahydrofolate:5'-phosphoribosyl-5-amino-4-imidazolecarboxamide formyltransferase
   10-Formyltetrahydrofolate + 1-(5'-Phosphoribosyl)-5-amino-4-imidazolecarboxamide -> 1-(5'-Phosphoribosyl)-5-formamido-4-imidazolecarboxamide + Tetrahydrofolate  (cytosol)
   Genes: AT2G35040

95. adenylate cyclase
   ATP_c -> 3',5'-Cyclic AMP + Pyrophosphate_c  (cytosol)
   Genes: AT2G11890

96. 2,3-biphosphoglycerate-independent phosphoglycerate mutase family protein / phosphoglyceromutase family protein
   5-Amino-4-imidazole carboxylate -> 5-Aminoimidazole + CO2_c  (cytosol)
   Genes: AT4G09520